AGORA2 Escherichia coli BCE007 MS 11: Alanine and aspartate metabolism
Organism: Escherichia coli BCE007 MS 11
12 reactions and 18 genes.

- L-alanine ⇌ D-alanine in the cytosol. Alanine Racemase (EC 5.1.1.1), encoded by 1116113.3.1481.peg or 1116113.3.4614.peg.
- 2 D-alanine + ATP → ADP + D-Alanyl-D-alanine + H+ + phosphate in the cytosol. D-alanine--D-alanine ligase (EC 6.3.2.4), no gene assigned.
- D-alanine + FAD + H2O → FADH2 + Ammonium + Pyruvate in the cytosol. D-Amino acid dehydrogenase (EC 1.4.99.1), encoded by WP_001266909.1 or ECBCE007MS11_RS17815.
- N-acetyl-L-aspartate(2-) + H2O → Acetate + L-aspartate in the cytosol. N-Acetyl-L-Aspartate Amidohydrolase (EC 3.5.1.15), encoded by ECBCE007MS11_RS15380.
- L-aspartate + ATP + L-citrulline → AMP + N(omega)-(L-Arginino)succinate + H+ + Diphosphate in the cytosol. Argininosuccinate Synthase (EC 6.3.4.5), encoded by 1116113.3.3756_23.peg.
- N(omega)-(L-Arginino)succinate ⇌ L-arginine + Fumarate in the cytosol. Argininosuccinate Lyase (EC 4.3.2.1), encoded by 1116113.3.1443_25.peg or 1116113.3.4522_26.peg.
- L-aspartate + ATP + L-glutamine + H2O → AMP + L-asparagine + L-glutamate + H+ + Diphosphate in the cytosol. Asparagine Synthase (Glutamine-Hydrolysing) (EC 6.3.5.4), encoded by 1116113.3.908_11.peg.
- L-aspartate + ATP + Ammonium ⇌ ADP + L-asparagine + H+ + phosphate in the cytosol. L Aspartate ammonia ligase ADP forming, encoded by ECBCE007MS11_RS08625.
- L-asparagine + H2O → L-aspartate + Ammonium in the cytosol. L-Asparagine Amidohydrolase / Cyanoamino Acid Metabolism / Nitrogen Metabolism Ec:3.5.1.1 Ec:3.5.1.38, encoded by 1116113.3.2031_16.peg or 1116113.3.3333_15.peg.
- L-aspartate + ATP + Ammonium → AMP + L-asparagine + H+ + Diphosphate in the cytosol. asparagine synthetase (EC 6.3.1.1), encoded by 1116113.3.4305.peg.
- L-aspartate → Fumarate + Ammonium in the cytosol. L-aspartase (EC 4.3.1.1), encoded by WP_000069437.1_A or ECBCE007MS11_RS03185 or WP_000069437.1_B or ECBCE007MS11_RS01805.
- 2-Oxoglutarate + L-aspartate ⇌ L-glutamate + Oxaloacetate in the cytosol. Aspartate Transaminase (EC 2.6.1.1), encoded by 1116113.3.1182.peg.